Arginine and proline metabolism in an organism or community that the file does not name
Subsystem of panAcinetobacter (opencobra/cobratoolbox), a genome-scale metabolic model of an organism or community that the file does not name. It holds 36 reactions and 45 genes.

1. trans-4-Hydroxy-L-proline 2-epimerase (4HPROI)
   trans-4-hydroxy-L-proline <=> cis-4-Hydroxy-D-proline  (cytosol)
   Genes: g.1744.peg.407

2. cis-4-Hydroxy-D-proline:oxygen oxidoreductase (deaminating) (4HPROOX)
   cis-4-Hydroxy-D-proline + O2 => 1-Pyrroline-4-hydroxy-2-carboxylate + Hydrogen peroxide + H+  (cytosol)
   Genes: g.1744.peg.203

3. 1-Pyrroline-4-hydroxy-2-carboxylate aminohydrolase (decyclizing) (1P4H2CBXLAH)
   1-Pyrroline-4-hydroxy-2-carboxylate + H2O + H+ <=> 2,5-Dioxopentanoate + Ammonium  (cytosol)
   Genes: g.1744.peg.42 or g.1744.peg.2298

4. 5-deoxyadenosine nuclosidase (5DOAN)
   5-Deoxyadenosine + H2O => 5-deoxyribose + Adenine  (cytosol)

5. acetylornithine transaminase (ACOTA), EC 2.6.1.11
   N(2)-acetyl-L-ornithine + 2-Oxoglutarate <=> 2-acetamido-5-oxopentanoate + L-glutamate  (cytosol)
   Genes: 480119.5.peg.2197

6. glutamate 5-kinase (GLU5K), EC 2.7.2.11
   ATP + L-glutamate => ADP + L-Glutamate 5-phosphate  (cytosol)
   Genes: 480119.5.peg.2836

7. Glutamate-5-semialdehyde dehydrogenase, reversible (G5SDr)
   L-Glutamate 5-phosphate + H+ + NADPH <=> L-Glutamate 5-semialdehyde + NADP+ + phosphate  (cytosol)
   Genes: 480119.5.peg.580

8. ornithine transacetylase (ORNTAC), EC 2.3.1.35
   N(2)-acetyl-L-ornithine + L-glutamate <=> N-acetyl-L-glutamate(2-) + Ornithine  (cytosol)
   Genes: 480119.5.peg.743

9. acetylglutamate kinase (ACGK), EC 2.7.2.8
   N-acetyl-L-glutamate(2-) + ATP => N-acetyl-L-gamma-glutamyl phosphate(3-) + ADP  (cytosol)
   Genes: 480119.5.peg.914

10. putative succinylornthine synthesis (hypothetical reaction) (HYPSUCORNS)
   Ornithine + Succinate => H2O + N2-Succinyl-L-ornithine  (cytosol)

11. Succinylornithine transaminase (SOTA), EC 2.6.1.81
   2-Oxoglutarate + N2-Succinyl-L-ornithine => L-glutamate + N2-Succinyl-L-glutamate 5-semialdehyde  (cytosol)
   Genes: g.1744.peg.592 or g.1744.peg.2276

12. Succinylglutamic semialdehyde dehydrogenase (SGSAD), EC 1.2.1.71
   H2O + NAD+ + N2-Succinyl-L-glutamate 5-semialdehyde => 2 H+ + NADH + N2-Succinyl-L-glutamate  (cytosol)
   Genes: g.1744.peg.2471

13. Succinylglutamate desuccinylase (SGDS), EC 3.5.1.96
   H2O + N2-Succinyl-L-glutamate => L-glutamate + Succinate  (cytosol)
   Genes: g.1744.peg.2743 or g.1744.peg.2743

14. N-succinyl-L-ornithine transcarbamylase (SUCORNTC)
   Carbamoyl phosphate + N2-Succinyl-L-ornithine => phosphate + N-succinyl-L-citrulline  (cytosol)

15. N-succinyl-L-citrulline desuccinylase (spontaneous) (SUCCITRDSs)
   H2O + N-succinyl-L-citrulline => L-citrulline + H+ + Succinate  (cytosol)

16. ornithine transaminase (ORNTA), EC 2.6.1.13
   2-Oxoglutarate + Ornithine => L-Glutamate 5-semialdehyde + L-glutamate  (cytosol)

17. Adenosylmethionine Decarboxylase (ADMDCr)
   S-Adenosyl-L-methionine + H+ <=> S-Adenosylmethioninamine + CO2  (cytosol)

18. allophanate hydrolase (ALPHNH), EC 3.5.1.54
   Allophanate + H2O + 3 H+ => 2 CO2 + 2 Ammonium  (cytosol)
   Genes: g.1744.peg.737 or (g.1744.peg.15 and g.1744.peg.15)

19. Arginine deiminase (ARGDA)
   L-arginine + H2O => L-citrulline + Ammonium  (cytosol)

20. arginine decarboxylase (ARGDC), EC 4.1.1.19
   L-arginine + H+ => agmatinium(2+) + CO2  (cytosol)
   Genes: g.1744.peg.1627

21. Agmantine deiminase (AGMD)
   agmatinium(2+) + H2O => N-Carbamoylputrescine + Ammonium  (cytosol)
   Genes: g.1744.peg.2538

22. Arginine succinyltransferase (AST), EC 2.3.1.109
   L-arginine + Succinyl-CoA => CoA + H+ + N2-Succinyl-L-arginine  (cytosol)
   Genes: g.1744.peg.40 or g.1744.peg.2323

23. Succinylarginine dihydrolase (SADH), EC 3.5.3.23
   2 H2O + 2 H+ + N2-Succinyl-L-arginine => CO2 + 2 Ammonium + N2-Succinyl-L-ornithine  (cytosol)
   Genes: g.1744.peg.2588

24. Carbamate kinase (CBMK)
   ATP + CO2 + Ammonium => ADP + Carbamoyl phosphate + 2 H+  (cytosol)

25. N-acetylornithine carbamoyltransferase (ACOCT)
   N(2)-acetyl-L-ornithine + Carbamoyl phosphate => N-Acetyl-L-citrulline + phosphate  (cytosol)
   Genes: 480119.5.peg.2248

26. L-Erythro-4-Hydroxyglutamate:2-Oxoglutarate Aminotransferase (EHGLAT), EC 2.6.1.23
   2-Oxoglutarate + erythro-4-hydroxy-L-glutamate(1-) => 4-hydroxy-2-oxoglutarate(2-) + L-glutamate  (cytosol)
   Genes: g.1744.peg.1906 or g.1744.peg.2727 or g.1744.peg.2951 or g.1744.peg.1525 or g.1744.peg.1829 or g.1744.peg.323 or g.1744.peg.146 or g.1744.peg.3138

27. 2-dehydro-3-deoxy-phosphogluconate aldolase (DDPGA), EC 4.1.3.16, 4.1.3.42
   4-hydroxy-2-oxoglutarate(2-) <=> glyoxylate + Pyruvate  (cytosol)
   Genes: (g.1744.peg.3675 and g.1744.peg.3675) or g.1744.peg.3675

28. gamma-glutamyl-gamma aminobutyric acid dehydrogenase (GGGABADr), EC 1.2.1.-
   gamma-glutamyl-gamma-butyraldehyde + H2O + NADP+ <=> gamma-glutamyl-gamma aminobutyric acid + 2 H+ + NADPH  (cytosol)
   Genes: g.1744.peg.3065

29. Gamma-glutamyl-gamma aminobutyric acid dehydrogenase, NAD (GGGABARr)
   gamma-glutamyl-gamma-butyraldehyde + H2O + NAD+ <=> gamma-glutamyl-gamma aminobutyric acid + 2 H+ + NADH  (cytosol)
   Genes: g.1744.peg.3065

30. methylthioadenosine nucleosidase (MTAN), EC 3.2.2.16, 3.2.2.9
   5-Methylthioadenosine + H2O => 5-Methylthio-D-ribose + Adenine  (cytosol)
   Genes: (g.1744.peg.3303 or g.1744.peg.3117) and (g.1744.peg.3117 or g.1744.peg.3303)

31. L-ProlineNADP+ 5-oxidoreductase (P5CRyr)
   NADP+ + L-proline <=> 1-Pyrroline-5-carboxylate + 2 H+ + NADPH  (cytosol)
   Genes: 480119.5.peg.1335 or 480119.5.peg.697

32. L-ProlineNAD+ 5-Oxidoreductase (PRO1x), EC 1.5.1.2, 1.5.99.8
   NAD+ + L-proline => 1-Pyrroline-5-carboxylate + 2 H+ + NADH  (cytosol)
   Genes: g.1744.peg.964 or g.1744.peg.3720

33. Proline Dehydrogenase (PROD2), EC 1.5.-.-, 1.5.99.8
   FAD + L-proline => 1-Pyrroline-5-carboxylate + FADH2 + H+  (cytosol)
   Genes: g.1744.peg.963

34. Proline dehydrogenase (trans-4-Hydroxy-L-proline) (PROD3)
   trans-4-hydroxy-L-proline + FAD <=> L-1-Pyrroline-3-hydroxy-5-carboxylate + FADH2 + H+  (cytosol)
   Genes: g.1744.peg.963

35. proline racemase (PROLR)
   L-proline <=> D-proline  (cytosol)
   Genes: g.1744.peg.407

36. urease (UREA), EC 3.5.1.5
   H2O + 2 H+ + Urea => CO2 + 2 Ammonium  (cytosol)
   Genes: (g.1744.peg.839 and g.1744.peg.311 and g.1744.peg.12) or (g.1744.peg.590 and g.1744.peg.562 and g.1744.peg.505 and g.1744.peg.851) or g.1744.peg.2538

Genes: g.1744.peg.42, g.1744.peg.2298, g.1744.peg.407, g.1744.peg.203, 480119.5.peg.914, 480119.5.peg.2248, 480119.5.peg.2197, g.1744.peg.2538, g.1744.peg.737, g.1744.peg.15, g.1744.peg.1627, g.1744.peg.40, g.1744.peg.2323, g.1744.peg.3675, g.1744.peg.1906, g.1744.peg.2727, g.1744.peg.2951, g.1744.peg.1525, g.1744.peg.1829, g.1744.peg.323, g.1744.peg.146, g.1744.peg.3138, 480119.5.peg.580, g.1744.peg.3065, 480119.5.peg.2836, g.1744.peg.3303, g.1744.peg.3117, 480119.5.peg.743, 480119.5.peg.1335, 480119.5.peg.697, g.1744.peg.964, g.1744.peg.3720, g.1744.peg.963, g.1744.peg.2588, g.1744.peg.2743, g.1744.peg.2471, g.1744.peg.592, g.1744.peg.2276, g.1744.peg.839, g.1744.peg.311, g.1744.peg.12, g.1744.peg.590, g.1744.peg.562, g.1744.peg.505, g.1744.peg.851